Cardiolipin Biosynthesis CL(18:2(9Z,12Z)/18:0/18:4(6Z,9Z,12Z,15Z)/16:1(9Z)) (SMP0217279)

Organism: Homo sapiens
Category: Metabolic

Summary
Cardiolipin (CL) is an important component of the inner mitochondrial membrane where it constitutes about 20% of the total lipid composition. It is essential for the optimal function of numerous enzymes that are involved in mitochondrial energy metabolism (Wikipedia). Cardiolipin biosynthesis occurs mainly in the mitochondria, but there also exists an alternative synthesis route for CDP-diacylglycerol that takes place in the endoplasmic reticulum. This second route may supplement this pathway. All membrane-localized enzymes are coloured dark green in the image. First, dihydroxyacetone phosphate (or glycerone phosphate) from glycolysis is used by the cytosolic enzyme glycerol-3-phosphate dehydrogenase [NAD(+)] to synthesize sn-glycerol 3-phosphate. Second, the mitochondrial outer membrane enzyme glycerol-3-phosphate acyltransferase esterifies an acyl-group to the sn-1 position of sn-glycerol 3-phosphate to form 1-acyl-sn-glycerol 3-phosphate (lysophosphatidic acid or LPA). Third, the enzyme 1-acyl-sn-glycerol-3-phosphate acyltransferase converts LPA into phosphatidic acid (PA or 1,2-diacyl-sn-glycerol 3-phosphate) by esterifying an acyl-group to the sn-2 position of the glycerol backbone. PA is then transferred to the inner mitochondrial membrane to continue cardiolipin synthesis. Fourth, magnesium-dependent phosphatidate cytidylyltransferase catalyzes the conversion of PA into CDP-diacylglycerol. Fifth, CDP-diacylglycerol--glycerol-3-phosphate 3-phosphatidyltransferase synthesizes phosphatidylglycerophosphate (PGP). Sixth, phosphatidylglycerophosphatase and protein-tyrosine phosphatase dephosphorylates PGP to form phosphatidylglycerol (PG). Last, cardiolipin synthase catalyzes the synthesis of cardiolipin by transferring a phosphatidyl group from a second CDP-diacylglycerol to PG. It requires a divalent metal cation cofactor.

References
PMID 16678169, PMID 21173190, PMID 22409430, PMID 16460752, PMID 24549054, PMID 7772607, PMID 14702039, PMID 17974005